# Apolipoprotein E (gene APOE, UniProt P02649, HMDBP01986, locus 19q13.2); also called Apo-E (part 4 of 36)

Organism: Homo sapiens

## Associated metabolites
TG(15:0/18:3(6Z,9Z,12Z)/18:1(11Z)) (PMID 22347399); TG(15:0/18:3(6Z,9Z,12Z)/18:1(9Z)) (PMID 22347399); TG(15:0/18:3(6Z,9Z,12Z)/20:1(11Z)) (PMID 22347399); TG(15:0/18:3(6Z,9Z,12Z)/20:3(5Z,8Z,11Z)) (PMID 22347399); TG(15:0/18:3(6Z,9Z,12Z)/22:1(13Z)) (PMID 22347399); TG(15:0/18:3(6Z,9Z,12Z)/24:1(15Z)) (PMID 22347399); TG(15:0/18:3(6Z,9Z,12Z)/18:2(9Z,12Z)) (PMID 22347399); TG(15:0/18:3(6Z,9Z,12Z)/18:3(6Z,9Z,12Z)) (PMID 22347399); TG(15:0/18:3(6Z,9Z,12Z)/20:2n6) (PMID 22347399); TG(15:0/18:3(6Z,9Z,12Z)/20:3n6) (PMID 22347399); TG(15:0/18:3(6Z,9Z,12Z)/20:4(5Z,8Z,11Z,14Z)) (PMID 22347399); TG(15:0/18:3(6Z,9Z,12Z)/22:2(13Z,16Z)) (PMID 22347399); TG(15:0/18:3(6Z,9Z,12Z)/22:4(7Z,10Z,13Z,16Z)) (PMID 22347399); TG(15:0/18:3(6Z,9Z,12Z)/22:5(4Z,7Z,10Z,13Z,16Z)) (PMID 22347399); TG(15:0/18:3(6Z,9Z,12Z)/18:3(9Z,12Z,15Z)) (PMID 22347399); TG(15:0/18:3(6Z,9Z,12Z)/18:4(6Z,9Z,12Z,15Z)) (PMID 22347399); TG(15:0/18:3(6Z,9Z,12Z)/20:4(8Z,11Z,14Z,17Z)) (PMID 22347399); TG(15:0/18:3(6Z,9Z,12Z)/20:5(5Z,8Z,11Z,14Z,17Z)) (PMID 22347399); TG(15:0/18:3(6Z,9Z,12Z)/22:5(7Z,10Z,13Z,16Z,19Z)) (PMID 22347399); TG(15:0/18:3(6Z,9Z,12Z)/22:6(4Z,7Z,10Z,13Z,16Z,19Z)) (PMID 22347399); TG(15:0/18:3(6Z,9Z,12Z)/O-18:0) (PMID 22347399); TG(15:0/20:2n6/15:0) (PMID 22347399); TG(15:0/20:2n6/16:0) (PMID 22347399); TG(15:0/20:2n6/18:0) (PMID 22347399); TG(15:0/20:2n6/20:0) (PMID 22347399); TG(15:0/20:2n6/22:0) (PMID 22347399); TG(15:0/20:2n6/24:0) (PMID 22347399); TG(15:0/20:2n6/14:1(9Z)) (PMID 22347399); TG(15:0/20:2n6/16:1(9Z)) (PMID 22347399); TG(15:0/20:2n6/18:1(11Z)) (PMID 22347399); TG(15:0/20:2n6/18:1(9Z)) (PMID 22347399); TG(15:0/20:2n6/20:1(11Z)) (PMID 22347399); TG(15:0/20:2n6/20:3(5Z,8Z,11Z)) (PMID 22347399); TG(15:0/20:2n6/22:1(13Z)) (PMID 22347399); TG(15:0/20:2n6/24:1(15Z)) (PMID 22347399); TG(15:0/20:2n6/18:2(9Z,12Z)) (PMID 22347399); TG(15:0/20:2n6/18:3(6Z,9Z,12Z)) (PMID 22347399); TG(15:0/20:2n6/20:2n6) (PMID 22347399); TG(15:0/20:2n6/20:3n6) (PMID 22347399); TG(15:0/20:2n6/20:4(5Z,8Z,11Z,14Z)) (PMID 22347399); TG(15:0/20:2n6/22:2(13Z,16Z)) (PMID 22347399); TG(15:0/20:2n6/22:4(7Z,10Z,13Z,16Z)) (PMID 22347399); TG(15:0/20:2n6/22:5(4Z,7Z,10Z,13Z,16Z)) (PMID 22347399); TG(15:0/20:2n6/18:3(9Z,12Z,15Z)) (PMID 22347399); TG(15:0/20:2n6/18:4(6Z,9Z,12Z,15Z)) (PMID 22347399); TG(15:0/20:2n6/20:4(8Z,11Z,14Z,17Z)) (PMID 22347399); TG(15:0/20:2n6/20:5(5Z,8Z,11Z,14Z,17Z)) (PMID 22347399); TG(15:0/20:2n6/22:5(7Z,10Z,13Z,16Z,19Z)) (PMID 22347399); TG(15:0/20:2n6/22:6(4Z,7Z,10Z,13Z,16Z,19Z)) (PMID 22347399); TG(15:0/20:2n6/O-18:0) (PMID 22347399); TG(15:0/20:3n6/15:0) (PMID 22347399); TG(15:0/20:3n6/16:0) (PMID 22347399); TG(15:0/20:3n6/18:0) (PMID 22347399); TG(15:0/20:3n6/20:0) (PMID 22347399); TG(15:0/20:3n6/22:0) (PMID 22347399); TG(15:0/20:3n6/24:0) (PMID 22347399); TG(15:0/20:3n6/14:1(9Z)) (PMID 22347399); TG(15:0/20:3n6/16:1(9Z)) (PMID 22347399); TG(15:0/20:3n6/18:1(11Z)) (PMID 22347399); TG(15:0/20:3n6/18:1(9Z)) (PMID 22347399); TG(15:0/20:3n6/20:1(11Z)) (PMID 22347399); TG(15:0/20:3n6/20:3(5Z,8Z,11Z)) (PMID 22347399); TG(15:0/20:3n6/22:1(13Z)) (PMID 22347399); TG(15:0/20:3n6/24:1(15Z)) (PMID 22347399); TG(15:0/20:3n6/18:2(9Z,12Z)) (PMID 22347399); TG(15:0/20:3n6/18:3(6Z,9Z,12Z)) (PMID 22347399); TG(15:0/20:3n6/20:2n6) (PMID 22347399); TG(15:0/20:3n6/20:3n6) (PMID 22347399); TG(15:0/20:3n6/20:4(5Z,8Z,11Z,14Z)) (PMID 22347399); TG(15:0/20:3n6/22:2(13Z,16Z)) (PMID 22347399); TG(15:0/20:3n6/22:4(7Z,10Z,13Z,16Z)) (PMID 22347399); TG(15:0/20:3n6/22:5(4Z,7Z,10Z,13Z,16Z)) (PMID 22347399); TG(15:0/20:3n6/18:3(9Z,12Z,15Z)) (PMID 22347399); TG(15:0/20:3n6/18:4(6Z,9Z,12Z,15Z)) (PMID 22347399); TG(15:0/20:3n6/20:4(8Z,11Z,14Z,17Z)) (PMID 22347399); TG(15:0/20:3n6/20:5(5Z,8Z,11Z,14Z,17Z)) (PMID 22347399); TG(15:0/20:3n6/22:5(7Z,10Z,13Z,16Z,19Z)) (PMID 22347399); TG(15:0/20:3n6/22:6(4Z,7Z,10Z,13Z,16Z,19Z)) (PMID 22347399); TG(15:0/20:3n6/O-18:0) (PMID 22347399); TG(15:0/20:4(5Z,8Z,11Z,14Z)/15:0) (PMID 22347399); TG(15:0/20:4(5Z,8Z,11Z,14Z)/16:0) (PMID 22347399); TG(15:0/20:4(5Z,8Z,11Z,14Z)/18:0) (PMID 22347399); TG(15:0/20:4(5Z,8Z,11Z,14Z)/20:0) (PMID 22347399); TG(15:0/20:4(5Z,8Z,11Z,14Z)/22:0) (PMID 22347399); TG(15:0/20:4(5Z,8Z,11Z,14Z)/24:0) (PMID 22347399); TG(15:0/20:4(5Z,8Z,11Z,14Z)/14:1(9Z)) (PMID 22347399); TG(15:0/20:4(5Z,8Z,11Z,14Z)/16:1(9Z)) (PMID 22347399); TG(15:0/20:4(5Z,8Z,11Z,14Z)/18:1(11Z)) (PMID 22347399); TG(15:0/20:4(5Z,8Z,11Z,14Z)/18:1(9Z)) (PMID 22347399); TG(15:0/20:4(5Z,8Z,11Z,14Z)/20:1(11Z)) (PMID 22347399); TG(15:0/20:4(5Z,8Z,11Z,14Z)/20:3(5Z,8Z,11Z)) (PMID 22347399); TG(15:0/20:4(5Z,8Z,11Z,14Z)/22:1(13Z)) (PMID 22347399); TG(15:0/20:4(5Z,8Z,11Z,14Z)/24:1(15Z)) (PMID 22347399); TG(15:0/20:4(5Z,8Z,11Z,14Z)/18:2(9Z,12Z)) (PMID 22347399); TG(15:0/20:4(5Z,8Z,11Z,14Z)/18:3(6Z,9Z,12Z)) (PMID 22347399); TG(15:0/20:4(5Z,8Z,11Z,14Z)/20:2n6) (PMID 22347399); TG(15:0/20:4(5Z,8Z,11Z,14Z)/20:3n6) (PMID 22347399); TG(15:0/20:4(5Z,8Z,11Z,14Z)/20:4(5Z,8Z,11Z,14Z)) (PMID 22347399); TG(15:0/20:4(5Z,8Z,11Z,14Z)/22:2(13Z,16Z)) (PMID 22347399); TG(15:0/20:4(5Z,8Z,11Z,14Z)/22:4(7Z,10Z,13Z,16Z)) (PMID 22347399); TG(15:0/20:4(5Z,8Z,11Z,14Z)/22:5(4Z,7Z,10Z,13Z,16Z)) (PMID 22347399); TG(15:0/20:4(5Z,8Z,11Z,14Z)/18:3(9Z,12Z,15Z)) (PMID 22347399); TG(15:0/20:4(5Z,8Z,11Z,14Z)/18:4(6Z,9Z,12Z,15Z)) (PMID 22347399); TG(15:0/20:4(5Z,8Z,11Z,14Z)/20:4(8Z,11Z,14Z,17Z)) (PMID 22347399); TG(15:0/20:4(5Z,8Z,11Z,14Z)/20:5(5Z,8Z,11Z,14Z,17Z)) (PMID 22347399); TG(15:0/20:4(5Z,8Z,11Z,14Z)/22:5(7Z,10Z,13Z,16Z,19Z)) (PMID 22347399); TG(15:0/20:4(5Z,8Z,11Z,14Z)/22:6(4Z,7Z,10Z,13Z,16Z,19Z)) (PMID 22347399); TG(15:0/20:4(5Z,8Z,11Z,14Z)/O-18:0) (PMID 22347399); TG(15:0/22:2(13Z,16Z)/15:0) (PMID 22347399); TG(15:0/22:2(13Z,16Z)/16:0) (PMID 22347399); TG(15:0/22:2(13Z,16Z)/18:0) (PMID 22347399); TG(15:0/22:2(13Z,16Z)/20:0) (PMID 22347399); TG(15:0/22:2(13Z,16Z)/22:0) (PMID 22347399); TG(15:0/22:2(13Z,16Z)/24:0) (PMID 22347399); TG(15:0/22:2(13Z,16Z)/14:1(9Z)) (PMID 22347399); TG(15:0/22:2(13Z,16Z)/16:1(9Z)) (PMID 22347399); TG(15:0/22:2(13Z,16Z)/18:1(11Z)) (PMID 22347399); TG(15:0/22:2(13Z,16Z)/18:1(9Z)) (PMID 22347399); TG(15:0/22:2(13Z,16Z)/20:1(11Z)) (PMID 22347399); TG(15:0/22:2(13Z,16Z)/20:3(5Z,8Z,11Z)) (PMID 22347399); TG(15:0/22:2(13Z,16Z)/22:1(13Z)) (PMID 22347399); TG(15:0/22:2(13Z,16Z)/24:1(15Z)) (PMID 22347399); TG(15:0/22:2(13Z,16Z)/18:2(9Z,12Z)) (PMID 22347399); TG(15:0/22:2(13Z,16Z)/18:3(6Z,9Z,12Z)) (PMID 22347399); TG(15:0/22:2(13Z,16Z)/20:2n6) (PMID 22347399); TG(15:0/22:2(13Z,16Z)/20:3n6) (PMID 22347399); TG(15:0/22:2(13Z,16Z)/20:4(5Z,8Z,11Z,14Z)) (PMID 22347399); TG(15:0/22:2(13Z,16Z)/22:2(13Z,16Z)) (PMID 22347399); TG(15:0/22:2(13Z,16Z)/22:4(7Z,10Z,13Z,16Z)) (PMID 22347399); TG(15:0/22:2(13Z,16Z)/22:5(4Z,7Z,10Z,13Z,16Z)) (PMID 22347399); TG(15:0/22:2(13Z,16Z)/18:3(9Z,12Z,15Z)) (PMID 22347399); TG(15:0/22:2(13Z,16Z)/18:4(6Z,9Z,12Z,15Z)) (PMID 22347399); TG(15:0/22:2(13Z,16Z)/20:4(8Z,11Z,14Z,17Z)) (PMID 22347399); TG(15:0/22:2(13Z,16Z)/20:5(5Z,8Z,11Z,14Z,17Z)) (PMID 22347399); TG(15:0/22:2(13Z,16Z)/22:5(7Z,10Z,13Z,16Z,19Z)) (PMID 22347399); TG(15:0/22:2(13Z,16Z)/22:6(4Z,7Z,10Z,13Z,16Z,19Z)) (PMID 22347399); TG(15:0/22:2(13Z,16Z)/O-18:0) (PMID 22347399); TG(15:0/22:4(7Z,10Z,13Z,16Z)/15:0) (PMID 22347399); TG(15:0/22:4(7Z,10Z,13Z,16Z)/16:0) (PMID 22347399); TG(15:0/22:4(7Z,10Z,13Z,16Z)/18:0) (PMID 22347399); TG(15:0/22:4(7Z,10Z,13Z,16Z)/20:0) (PMID 22347399); TG(15:0/22:4(7Z,10Z,13Z,16Z)/22:0) (PMID 22347399); TG(15:0/22:4(7Z,10Z,13Z,16Z)/24:0) (PMID 22347399); TG(15:0/22:4(7Z,10Z,13Z,16Z)/14:1(9Z)) (PMID 22347399); TG(15:0/22:4(7Z,10Z,13Z,16Z)/16:1(9Z)) (PMID 22347399); TG(15:0/22:4(7Z,10Z,13Z,16Z)/18:1(11Z)) (PMID 22347399); TG(15:0/22:4(7Z,10Z,13Z,16Z)/18:1(9Z)) (PMID 22347399); TG(15:0/22:4(7Z,10Z,13Z,16Z)/20:1(11Z)) (PMID 22347399); TG(15:0/22:4(7Z,10Z,13Z,16Z)/20:3(5Z,8Z,11Z)) (PMID 22347399); TG(15:0/22:4(7Z,10Z,13Z,16Z)/22:1(13Z)) (PMID 22347399); TG(15:0/22:4(7Z,10Z,13Z,16Z)/24:1(15Z)) (PMID 22347399); TG(15:0/22:4(7Z,10Z,13Z,16Z)/18:2(9Z,12Z)) (PMID 22347399); TG(15:0/22:4(7Z,10Z,13Z,16Z)/18:3(6Z,9Z,12Z)) (PMID 22347399); TG(15:0/22:4(7Z,10Z,13Z,16Z)/20:2n6) (PMID 22347399); TG(15:0/22:4(7Z,10Z,13Z,16Z)/20:3n6) (PMID 22347399); TG(15:0/22:4(7Z,10Z,13Z,16Z)/20:4(5Z,8Z,11Z,14Z)) (PMID 22347399); TG(15:0/22:4(7Z,10Z,13Z,16Z)/22:2(13Z,16Z)) (PMID 22347399); TG(15:0/22:4(7Z,10Z,13Z,16Z)/22:4(7Z,10Z,13Z,16Z)) (PMID 22347399); TG(15:0/22:4(7Z,10Z,13Z,16Z)/22:5(4Z,7Z,10Z,13Z,16Z)) (PMID 22347399); TG(15:0/22:4(7Z,10Z,13Z,16Z)/18:3(9Z,12Z,15Z)) (PMID 22347399); TG(15:0/22:4(7Z,10Z,13Z,16Z)/18:4(6Z,9Z,12Z,15Z)) (PMID 22347399); TG(15:0/22:4(7Z,10Z,13Z,16Z)/20:4(8Z,11Z,14Z,17Z)) (PMID 22347399); TG(15:0/22:4(7Z,10Z,13Z,16Z)/20:5(5Z,8Z,11Z,14Z,17Z)) (PMID 22347399); TG(15:0/22:4(7Z,10Z,13Z,16Z)/22:5(7Z,10Z,13Z,16Z,19Z)) (PMID 22347399); TG(15:0/22:4(7Z,10Z,13Z,16Z)/22:6(4Z,7Z,10Z,13Z,16Z,19Z)) (PMID 22347399); TG(15:0/22:4(7Z,10Z,13Z,16Z)/O-18:0) (PMID 22347399); TG(15:0/22:5(4Z,7Z,10Z,13Z,16Z)/15:0) (PMID 22347399); TG(15:0/22:5(4Z,7Z,10Z,13Z,16Z)/16:0) (PMID 22347399); TG(15:0/22:5(4Z,7Z,10Z,13Z,16Z)/18:0) (PMID 22347399); TG(15:0/22:5(4Z,7Z,10Z,13Z,16Z)/20:0) (PMID 22347399); TG(15:0/22:5(4Z,7Z,10Z,13Z,16Z)/22:0) (PMID 22347399); TG(15:0/22:5(4Z,7Z,10Z,13Z,16Z)/24:0) (PMID 22347399); TG(15:0/22:5(4Z,7Z,10Z,13Z,16Z)/14:1(9Z)) (PMID 22347399); TG(15:0/22:5(4Z,7Z,10Z,13Z,16Z)/16:1(9Z)) (PMID 22347399); TG(15:0/22:5(4Z,7Z,10Z,13Z,16Z)/18:1(11Z)) (PMID 22347399); TG(15:0/22:5(4Z,7Z,10Z,13Z,16Z)/18:1(9Z)) (PMID 22347399); TG(15:0/22:5(4Z,7Z,10Z,13Z,16Z)/20:1(11Z)) (PMID 22347399); TG(15:0/22:5(4Z,7Z,10Z,13Z,16Z)/20:3(5Z,8Z,11Z)) (PMID 22347399); TG(15:0/22:5(4Z,7Z,10Z,13Z,16Z)/22:1(13Z)) (PMID 22347399); TG(15:0/22:5(4Z,7Z,10Z,13Z,16Z)/24:1(15Z)) (PMID 22347399); TG(15:0/22:5(4Z,7Z,10Z,13Z,16Z)/18:2(9Z,12Z)) (PMID 22347399); TG(15:0/22:5(4Z,7Z,10Z,13Z,16Z)/18:3(6Z,9Z,12Z)) (PMID 22347399); TG(15:0/22:5(4Z,7Z,10Z,13Z,16Z)/20:2n6) (PMID 22347399); TG(15:0/22:5(4Z,7Z,10Z,13Z,16Z)/20:3n6) (PMID 22347399); TG(15:0/22:5(4Z,7Z,10Z,13Z,16Z)/20:4(5Z,8Z,11Z,14Z)) (PMID 22347399); TG(15:0/22:5(4Z,7Z,10Z,13Z,16Z)/22:2(13Z,16Z)) (PMID 22347399); TG(15:0/22:5(4Z,7Z,10Z,13Z,16Z)/22:4(7Z,10Z,13Z,16Z)) (PMID 22347399); TG(15:0/22:5(4Z,7Z,10Z,13Z,16Z)/22:5(4Z,7Z,10Z,13Z,16Z)) (PMID 22347399); TG(15:0/22:5(4Z,7Z,10Z,13Z,16Z)/18:3(9Z,12Z,15Z)) (PMID 22347399); TG(15:0/22:5(4Z,7Z,10Z,13Z,16Z)/18:4(6Z,9Z,12Z,15Z)) (PMID 22347399); TG(15:0/22:5(4Z,7Z,10Z,13Z,16Z)/20:4(8Z,11Z,14Z,17Z)) (PMID 22347399); TG(15:0/22:5(4Z,7Z,10Z,13Z,16Z)/20:5(5Z,8Z,11Z,14Z,17Z)) (PMID 22347399); TG(15:0/22:5(4Z,7Z,10Z,13Z,16Z)/22:5(7Z,10Z,13Z,16Z,19Z)) (PMID 22347399); TG(15:0/22:5(4Z,7Z,10Z,13Z,16Z)/22:6(4Z,7Z,10Z,13Z,16Z,19Z)) (PMID 22347399); TG(15:0/22:5(4Z,7Z,10Z,13Z,16Z)/O-18:0) (PMID 22347399); TG(15:0/18:3(9Z,12Z,15Z)/15:0) (PMID 22347399); TG(15:0/18:3(9Z,12Z,15Z)/16:0) (PMID 22347399); TG(15:0/18:3(9Z,12Z,15Z)/18:0) (PMID 22347399); TG(15:0/18:3(9Z,12Z,15Z)/20:0) (PMID 22347399); TG(15:0/18:3(9Z,12Z,15Z)/22:0) (PMID 22347399); TG(15:0/18:3(9Z,12Z,15Z)/24:0) (PMID 22347399); TG(15:0/18:3(9Z,12Z,15Z)/14:1(9Z)) (PMID 22347399); TG(15:0/18:3(9Z,12Z,15Z)/16:1(9Z)) (PMID 22347399); TG(15:0/18:3(9Z,12Z,15Z)/18:1(11Z)) (PMID 22347399); TG(15:0/18:3(9Z,12Z,15Z)/18:1(9Z)) (PMID 22347399); TG(15:0/18:3(9Z,12Z,15Z)/20:1(11Z)) (PMID 22347399); TG(15:0/18:3(9Z,12Z,15Z)/20:3(5Z,8Z,11Z)) (PMID 22347399); TG(15:0/18:3(9Z,12Z,15Z)/22:1(13Z)) (PMID 22347399); TG(15:0/18:3(9Z,12Z,15Z)/24:1(15Z)) (PMID 22347399); TG(15:0/18:3(9Z,12Z,15Z)/18:2(9Z,12Z)) (PMID 22347399); TG(15:0/18:3(9Z,12Z,15Z)/18:3(6Z,9Z,12Z)) (PMID 22347399); TG(15:0/18:3(9Z,12Z,15Z)/20:2n6) (PMID 22347399); TG(15:0/18:3(9Z,12Z,15Z)/20:3n6) (PMID 22347399); TG(15:0/18:3(9Z,12Z,15Z)/20:4(5Z,8Z,11Z,14Z)) (PMID 22347399); TG(15:0/18:3(9Z,12Z,15Z)/22:2(13Z,16Z)) (PMID 22347399); TG(15:0/18:3(9Z,12Z,15Z)/22:4(7Z,10Z,13Z,16Z)) (PMID 22347399); TG(15:0/18:3(9Z,12Z,15Z)/22:5(4Z,7Z,10Z,13Z,16Z)) (PMID 22347399); TG(15:0/18:3(9Z,12Z,15Z)/18:3(9Z,12Z,15Z)) (PMID 22347399); TG(15:0/18:3(9Z,12Z,15Z)/18:4(6Z,9Z,12Z,15Z)) (PMID 22347399); TG(15:0/18:3(9Z,12Z,15Z)/20:4(8Z,11Z,14Z,17Z)) (PMID 22347399); TG(15:0/18:3(9Z,12Z,15Z)/20:5(5Z,8Z,11Z,14Z,17Z)) (PMID 22347399); TG(15:0/18:3(9Z,12Z,15Z)/22:5(7Z,10Z,13Z,16Z,19Z)) (PMID 22347399); TG(15:0/18:3(9Z,12Z,15Z)/22:6(4Z,7Z,10Z,13Z,16Z,19Z)) (PMID 22347399); TG(15:0/18:3(9Z,12Z,15Z)/O-18:0) (PMID 22347399); TG(15:0/18:4(6Z,9Z,12Z,15Z)/15:0) (PMID 22347399); TG(15:0/18:4(6Z,9Z,12Z,15Z)/16:0) (PMID 22347399); TG(15:0/18:4(6Z,9Z,12Z,15Z)/18:0) (PMID 22347399); TG(15:0/18:4(6Z,9Z,12Z,15Z)/20:0) (PMID 22347399); TG(15:0/18:4(6Z,9Z,12Z,15Z)/22:0) (PMID 22347399); TG(15:0/18:4(6Z,9Z,12Z,15Z)/24:0) (PMID 22347399); TG(15:0/18:4(6Z,9Z,12Z,15Z)/14:1(9Z)) (PMID 22347399); TG(15:0/18:4(6Z,9Z,12Z,15Z)/16:1(9Z)) (PMID 22347399); TG(15:0/18:4(6Z,9Z,12Z,15Z)/18:1(11Z)) (PMID 22347399); TG(15:0/18:4(6Z,9Z,12Z,15Z)/18:1(9Z)) (PMID 22347399); TG(15:0/18:4(6Z,9Z,12Z,15Z)/20:1(11Z)) (PMID 22347399); TG(15:0/18:4(6Z,9Z,12Z,15Z)/20:3(5Z,8Z,11Z)) (PMID 22347399); TG(15:0/18:4(6Z,9Z,12Z,15Z)/22:1(13Z)) (PMID 22347399); TG(15:0/18:4(6Z,9Z,12Z,15Z)/24:1(15Z)) (PMID 22347399); TG(15:0/18:4(6Z,9Z,12Z,15Z)/18:2(9Z,12Z)) (PMID 22347399); TG(15:0/18:4(6Z,9Z,12Z,15Z)/18:3(6Z,9Z,12Z)) (PMID 22347399); TG(15:0/18:4(6Z,9Z,12Z,15Z)/20:2n6) (PMID 22347399); TG(15:0/18:4(6Z,9Z,12Z,15Z)/20:3n6) (PMID 22347399); TG(15:0/18:4(6Z,9Z,12Z,15Z)/20:4(5Z,8Z,11Z,14Z)) (PMID 22347399); TG(15:0/18:4(6Z,9Z,12Z,15Z)/22:2(13Z,16Z)) (PMID 22347399); TG(15:0/18:4(6Z,9Z,12Z,15Z)/22:4(7Z,10Z,13Z,16Z)) (PMID 22347399); TG(15:0/18:4(6Z,9Z,12Z,15Z)/22:5(4Z,7Z,10Z,13Z,16Z)) (PMID 22347399); TG(15:0/18:4(6Z,9Z,12Z,15Z)/18:3(9Z,12Z,15Z)) (PMID 22347399); TG(15:0/18:4(6Z,9Z,12Z,15Z)/18:4(6Z,9Z,12Z,15Z)) (PMID 22347399); TG(15:0/18:4(6Z,9Z,12Z,15Z)/20:4(8Z,11Z,14Z,17Z)) (PMID 22347399); TG(15:0/18:4(6Z,9Z,12Z,15Z)/20:5(5Z,8Z,11Z,14Z,17Z)) (PMID 22347399); TG(15:0/18:4(6Z,9Z,12Z,15Z)/22:5(7Z,10Z,13Z,16Z,19Z)) (PMID 22347399); TG(15:0/18:4(6Z,9Z,12Z,15Z)/22:6(4Z,7Z,10Z,13Z,16Z,19Z)) (PMID 22347399); TG(15:0/18:4(6Z,9Z,12Z,15Z)/O-18:0) (PMID 22347399); TG(15:0/20:4(8Z,11Z,14Z,17Z)/15:0) (PMID 22347399); TG(15:0/20:4(8Z,11Z,14Z,17Z)/16:0) (PMID 22347399); TG(15:0/20:4(8Z,11Z,14Z,17Z)/18:0) (PMID 22347399); TG(15:0/20:4(8Z,11Z,14Z,17Z)/20:0) (PMID 22347399); TG(15:0/20:4(8Z,11Z,14Z,17Z)/22:0) (PMID 22347399); TG(15:0/20:4(8Z,11Z,14Z,17Z)/24:0) (PMID 22347399); TG(15:0/20:4(8Z,11Z,14Z,17Z)/14:1(9Z)) (PMID 22347399); TG(15:0/20:4(8Z,11Z,14Z,17Z)/16:1(9Z)) (PMID 22347399); TG(15:0/20:4(8Z,11Z,14Z,17Z)/18:1(11Z)) (PMID 22347399); TG(15:0/20:4(8Z,11Z,14Z,17Z)/18:1(9Z)) (PMID 22347399); TG(15:0/20:4(8Z,11Z,14Z,17Z)/20:1(11Z)) (PMID 22347399); TG(15:0/20:4(8Z,11Z,14Z,17Z)/20:3(5Z,8Z,11Z)) (PMID 22347399); TG(15:0/20:4(8Z,11Z,14Z,17Z)/22:1(13Z)) (PMID 22347399); TG(15:0/20:4(8Z,11Z,14Z,17Z)/24:1(15Z)) (PMID 22347399); TG(15:0/20:4(8Z,11Z,14Z,17Z)/18:2(9Z,12Z)) (PMID 22347399); TG(15:0/20:4(8Z,11Z,14Z,17Z)/18:3(6Z,9Z,12Z)) (PMID 22347399); TG(15:0/20:4(8Z,11Z,14Z,17Z)/20:2n6) (PMID 22347399); TG(15:0/20:4(8Z,11Z,14Z,17Z)/20:3n6) (PMID 22347399); TG(15:0/20:4(8Z,11Z,14Z,17Z)/20:4(5Z,8Z,11Z,14Z)) (PMID 22347399); TG(15:0/20:4(8Z,11Z,14Z,17Z)/22:2(13Z,16Z)) (PMID 22347399); TG(15:0/20:4(8Z,11Z,14Z,17Z)/22:4(7Z,10Z,13Z,16Z)) (PMID 22347399); TG(15:0/20:4(8Z,11Z,14Z,17Z)/22:5(4Z,7Z,10Z,13Z,16Z)) (PMID 22347399); TG(15:0/20:4(8Z,11Z,14Z,17Z)/18:3(9Z,12Z,15Z)) (PMID 22347399); TG(15:0/20:4(8Z,11Z,14Z,17Z)/18:4(6Z,9Z,12Z,15Z)) (PMID 22347399); TG(15:0/20:4(8Z,11Z,14Z,17Z)/20:4(8Z,11Z,14Z,17Z)) (PMID 22347399); TG(15:0/20:4(8Z,11Z,14Z,17Z)/20:5(5Z,8Z,11Z,14Z,17Z)) (PMID 22347399); TG(15:0/20:4(8Z,11Z,14Z,17Z)/22:5(7Z,10Z,13Z,16Z,19Z)) (PMID 22347399); TG(15:0/20:4(8Z,11Z,14Z,17Z)/22:6(4Z,7Z,10Z,13Z,16Z,19Z)) (PMID 22347399); TG(15:0/20:4(8Z,11Z,14Z,17Z)/O-18:0) (PMID 22347399); TG(15:0/20:5(5Z,8Z,11Z,14Z,17Z)/15:0) (PMID 22347399); TG(15:0/20:5(5Z,8Z,11Z,14Z,17Z)/16:0) (PMID 22347399); TG(15:0/20:5(5Z,8Z,11Z,14Z,17Z)/18:0) (PMID 22347399); TG(15:0/20:5(5Z,8Z,11Z,14Z,17Z)/20:0) (PMID 22347399); TG(15:0/20:5(5Z,8Z,11Z,14Z,17Z)/22:0) (PMID 22347399); TG(15:0/20:5(5Z,8Z,11Z,14Z,17Z)/24:0) (PMID 22347399); TG(15:0/20:5(5Z,8Z,11Z,14Z,17Z)/14:1(9Z)) (PMID 22347399); TG(15:0/20:5(5Z,8Z,11Z,14Z,17Z)/16:1(9Z)) (PMID 22347399); TG(15:0/20:5(5Z,8Z,11Z,14Z,17Z)/18:1(11Z)) (PMID 22347399); TG(15:0/20:5(5Z,8Z,11Z,14Z,17Z)/18:1(9Z)) (PMID 22347399); TG(15:0/20:5(5Z,8Z,11Z,14Z,17Z)/20:1(11Z)) (PMID 22347399); TG(15:0/20:5(5Z,8Z,11Z,14Z,17Z)/20:3(5Z,8Z,11Z)) (PMID 22347399); TG(15:0/20:5(5Z,8Z,11Z,14Z,17Z)/22:1(13Z)) (PMID 22347399); TG(15:0/20:5(5Z,8Z,11Z,14Z,17Z)/24:1(15Z)) (PMID 22347399); TG(15:0/20:5(5Z,8Z,11Z,14Z,17Z)/18:2(9Z,12Z)) (PMID 22347399); TG(15:0/20:5(5Z,8Z,11Z,14Z,17Z)/18:3(6Z,9Z,12Z)) (PMID 22347399); TG(15:0/20:5(5Z,8Z,11Z,14Z,17Z)/20:2n6) (PMID 22347399); TG(15:0/20:5(5Z,8Z,11Z,14Z,17Z)/20:3n6) (PMID 22347399); TG(15:0/20:5(5Z,8Z,11Z,14Z,17Z)/20:4(5Z,8Z,11Z,14Z)) (PMID 22347399); TG(15:0/20:5(5Z,8Z,11Z,14Z,17Z)/22:2(13Z,16Z)) (PMID 22347399); TG(15:0/20:5(5Z,8Z,11Z,14Z,17Z)/22:4(7Z,10Z,13Z,16Z)) (PMID 22347399); TG(15:0/20:5(5Z,8Z,11Z,14Z,17Z)/22:5(4Z,7Z,10Z,13Z,16Z)) (PMID 22347399); TG(15:0/20:5(5Z,8Z,11Z,14Z,17Z)/18:3(9Z,12Z,15Z)) (PMID 22347399); TG(15:0/20:5(5Z,8Z,11Z,14Z,17Z)/18:4(6Z,9Z,12Z,15Z)) (PMID 22347399); TG(15:0/20:5(5Z,8Z,11Z,14Z,17Z)/20:4(8Z,11Z,14Z,17Z)) (PMID 22347399); TG(15:0/20:5(5Z,8Z,11Z,14Z,17Z)/20:5(5Z,8Z,11Z,14Z,17Z)) (PMID 22347399); TG(15:0/20:5(5Z,8Z,11Z,14Z,17Z)/22:5(7Z,10Z,13Z,16Z,19Z)) (PMID 22347399); TG(15:0/20:5(5Z,8Z,11Z,14Z,17Z)/22:6(4Z,7Z,10Z,13Z,16Z,19Z)) (PMID 22347399); TG(15:0/20:5(5Z,8Z,11Z,14Z,17Z)/O-18:0) (PMID 22347399); TG(15:0/22:5(7Z,10Z,13Z,16Z,19Z)/15:0) (PMID 22347399); TG(15:0/22:5(7Z,10Z,13Z,16Z,19Z)/16:0) (PMID 22347399); TG(15:0/22:5(7Z,10Z,13Z,16Z,19Z)/18:0) (PMID 22347399); TG(15:0/22:5(7Z,10Z,13Z,16Z,19Z)/20:0) (PMID 22347399); TG(15:0/22:5(7Z,10Z,13Z,16Z,19Z)/22:0) (PMID 22347399); TG(15:0/22:5(7Z,10Z,13Z,16Z,19Z)/24:0) (PMID 22347399); TG(15:0/22:5(7Z,10Z,13Z,16Z,19Z)/14:1(9Z)) (PMID 22347399); TG(15:0/22:5(7Z,10Z,13Z,16Z,19Z)/16:1(9Z)) (PMID 22347399); TG(15:0/22:5(7Z,10Z,13Z,16Z,19Z)/18:1(11Z)) (PMID 22347399); TG(15:0/22:5(7Z,10Z,13Z,16Z,19Z)/18:1(9Z)) (PMID 22347399); TG(15:0/22:5(7Z,10Z,13Z,16Z,19Z)/20:1(11Z)) (PMID 22347399); TG(15:0/22:5(7Z,10Z,13Z,16Z,19Z)/20:3(5Z,8Z,11Z)) (PMID 22347399); TG(15:0/22:5(7Z,10Z,13Z,16Z,19Z)/22:1(13Z)) (PMID 22347399); TG(15:0/22:5(7Z,10Z,13Z,16Z,19Z)/24:1(15Z)) (PMID 22347399); TG(15:0/22:5(7Z,10Z,13Z,16Z,19Z)/18:2(9Z,12Z)) (PMID 22347399); TG(15:0/22:5(7Z,10Z,13Z,16Z,19Z)/18:3(6Z,9Z,12Z)) (PMID 22347399); TG(15:0/22:5(7Z,10Z,13Z,16Z,19Z)/20:2n6) (PMID 22347399); TG(15:0/22:5(7Z,10Z,13Z,16Z,19Z)/20:3n6) (PMID 22347399); TG(15:0/22:5(7Z,10Z,13Z,16Z,19Z)/20:4(5Z,8Z,11Z,14Z)) (PMID 22347399); TG(15:0/22:5(7Z,10Z,13Z,16Z,19Z)/22:2(13Z,16Z)) (PMID 22347399); TG(15:0/22:5(7Z,10Z,13Z,16Z,19Z)/22:4(7Z,10Z,13Z,16Z)) (PMID 22347399); TG(15:0/22:5(7Z,10Z,13Z,16Z,19Z)/22:5(4Z,7Z,10Z,13Z,16Z)) (PMID 22347399); TG(15:0/22:5(7Z,10Z,13Z,16Z,19Z)/18:3(9Z,12Z,15Z)) (PMID 22347399); TG(15:0/22:5(7Z,10Z,13Z,16Z,19Z)/18:4(6Z,9Z,12Z,15Z)) (PMID 22347399); TG(15:0/22:5(7Z,10Z,13Z,16Z,19Z)/20:4(8Z,11Z,14Z,17Z)) (PMID 22347399); TG(15:0/22:5(7Z,10Z,13Z,16Z,19Z)/20:5(5Z,8Z,11Z,14Z,17Z)) (PMID 22347399); TG(15:0/22:5(7Z,10Z,13Z,16Z,19Z)/22:5(7Z,10Z,13Z,16Z,19Z)) (PMID 22347399); TG(15:0/22:5(7Z,10Z,13Z,16Z,19Z)/22:6(4Z,7Z,10Z,13Z,16Z,19Z)) (PMID 22347399); TG(15:0/22:5(7Z,10Z,13Z,16Z,19Z)/O-18:0) (PMID 22347399); TG(15:0/22:6(4Z,7Z,10Z,13Z,16Z,19Z)/15:0) (PMID 22347399); TG(15:0/22:6(4Z,7Z,10Z,13Z,16Z,19Z)/16:0) (PMID 22347399); TG(15:0/22:6(4Z,7Z,10Z,13Z,16Z,19Z)/18:0) (PMID 22347399); TG(15:0/22:6(4Z,7Z,10Z,13Z,16Z,19Z)/20:0) (PMID 22347399); TG(15:0/22:6(4Z,7Z,10Z,13Z,16Z,19Z)/22:0) (PMID 22347399); TG(15:0/22:6(4Z,7Z,10Z,13Z,16Z,19Z)/24:0) (PMID 22347399); TG(15:0/22:6(4Z,7Z,10Z,13Z,16Z,19Z)/14:1(9Z)) (PMID 22347399); TG(15:0/22:6(4Z,7Z,10Z,13Z,16Z,19Z)/16:1(9Z)) (PMID 22347399); TG(15:0/22:6(4Z,7Z,10Z,13Z,16Z,19Z)/18:1(11Z)) (PMID 22347399); TG(15:0/22:6(4Z,7Z,10Z,13Z,16Z,19Z)/18:1(9Z)) (PMID 22347399); TG(15:0/22:6(4Z,7Z,10Z,13Z,16Z,19Z)/20:1(11Z)) (PMID 22347399); TG(15:0/22:6(4Z,7Z,10Z,13Z,16Z,19Z)/20:3(5Z,8Z,11Z)) (PMID 22347399); TG(15:0/22:6(4Z,7Z,10Z,13Z,16Z,19Z)/22:1(13Z)) (PMID 22347399); TG(15:0/22:6(4Z,7Z,10Z,13Z,16Z,19Z)/24:1(15Z)) (PMID 22347399); TG(15:0/22:6(4Z,7Z,10Z,13Z,16Z,19Z)/18:2(9Z,12Z)) (PMID 22347399); TG(15:0/22:6(4Z,7Z,10Z,13Z,16Z,19Z)/18:3(6Z,9Z,12Z)) (PMID 22347399); TG(15:0/22:6(4Z,7Z,10Z,13Z,16Z,19Z)/20:2n6) (PMID 22347399); TG(15:0/22:6(4Z,7Z,10Z,13Z,16Z,19Z)/20:3n6) (PMID 22347399); TG(15:0/22:6(4Z,7Z,10Z,13Z,16Z,19Z)/20:4(5Z,8Z,11Z,14Z)) (PMID 22347399); TG(15:0/22:6(4Z,7Z,10Z,13Z,16Z,19Z)/22:2(13Z,16Z)) (PMID 22347399); TG(15:0/22:6(4Z,7Z,10Z,13Z,16Z,19Z)/22:4(7Z,10Z,13Z,16Z)) (PMID 22347399); TG(15:0/22:6(4Z,7Z,10Z,13Z,16Z,19Z)/22:5(4Z,7Z,10Z,13Z,16Z)) (PMID 22347399); TG(15:0/22:6(4Z,7Z,10Z,13Z,16Z,19Z)/18:3(9Z,12Z,15Z)) (PMID 22347399); TG(15:0/22:6(4Z,7Z,10Z,13Z,16Z,19Z)/18:4(6Z,9Z,12Z,15Z)) (PMID 22347399); TG(15:0/22:6(4Z,7Z,10Z,13Z,16Z,19Z)/20:4(8Z,11Z,14Z,17Z)) (PMID 22347399); TG(15:0/22:6(4Z,7Z,10Z,13Z,16Z,19Z)/20:5(5Z,8Z,11Z,14Z,17Z)) (PMID 22347399); TG(15:0/22:6(4Z,7Z,10Z,13Z,16Z,19Z)/22:5(7Z,10Z,13Z,16Z,19Z)) (PMID 22347399); TG(15:0/22:6(4Z,7Z,10Z,13Z,16Z,19Z)/22:6(4Z,7Z,10Z,13Z,16Z,19Z)) (PMID 22347399); TG(15:0/22:6(4Z,7Z,10Z,13Z,16Z,19Z)/O-18:0) (PMID 22347399); TG(15:0/O-18:0/15:0) (PMID 22347399); TG(15:0/O-18:0/16:0) (PMID 22347399); TG(15:0/O-18:0/18:0) (PMID 22347399); TG(15:0/O-18:0/20:0) (PMID 22347399); TG(15:0/O-18:0/22:0) (PMID 22347399); TG(15:0/O-18:0/24:0) (PMID 22347399); TG(15:0/O-18:0/14:1(9Z)) (PMID 22347399); TG(15:0/O-18:0/16:1(9Z)) (PMID 22347399); TG(15:0/O-18:0/18:1(11Z)) (PMID 22347399); TG(15:0/O-18:0/18:1(9Z)) (PMID 22347399); TG(15:0/O-18:0/20:1(11Z)) (PMID 22347399); TG(15:0/O-18:0/20:3(5Z,8Z,11Z)) (PMID 22347399); TG(15:0/O-18:0/22:1(13Z)) (PMID 22347399); TG(15:0/O-18:0/24:1(15Z)) (PMID 22347399); TG(15:0/O-18:0/18:2(9Z,12Z)) (PMID 22347399); TG(15:0/O-18:0/18:3(6Z,9Z,12Z)) (PMID 22347399); TG(15:0/O-18:0/20:2n6) (PMID 22347399); TG(15:0/O-18:0/20:3n6) (PMID 22347399); TG(15:0/O-18:0/20:4(5Z,8Z,11Z,14Z)) (PMID 22347399); TG(15:0/O-18:0/22:2(13Z,16Z)) (PMID 22347399); TG(15:0/O-18:0/22:4(7Z,10Z,13Z,16Z)) (PMID 22347399); TG(15:0/O-18:0/22:5(4Z,7Z,10Z,13Z,16Z)) (PMID 22347399); TG(15:0/O-18:0/18:3(9Z,12Z,15Z)) (PMID 22347399); TG(15:0/O-18:0/18:4(6Z,9Z,12Z,15Z)) (PMID 22347399); TG(15:0/O-18:0/20:4(8Z,11Z,14Z,17Z)) (PMID 22347399); TG(15:0/O-18:0/20:5(5Z,8Z,11Z,14Z,17Z)) (PMID 22347399); TG(15:0/O-18:0/22:5(7Z,10Z,13Z,16Z,19Z)) (PMID 22347399); TG(15:0/O-18:0/22:6(4Z,7Z,10Z,13Z,16Z,19Z)) (PMID 22347399); TG(16:0/14:0/20:0) (PMID 22347399); TG(16:0/14:0/22:0) (PMID 22347399); TG(16:0/14:0/24:0) (PMID 22347399)